One subsystem of Lactobacillus delbrueckii subsp. bulgaricus strain Vib27 (Tjmoutinho/Lactobacillus), a genome-scale metabolic model of Lactobacillus delbrueckii subsp. bulgaricus: 5 reactions and 5 genes.
The model file names no subsystems; reactions are grouped by the subsystem or pathway that their identifiers have in BiGG, VMH, KEGG or MetaCyc, so a group may be only a fragment of its pathway.

- Xylose <-> D-Lyxulose in the cytosol. D-xylose aldose-ketose-isomerase (EC 5.3.1.5), encoded by 1585_._10_._peg_._718.
- UTP + Glucose-1-phosphate <-> PPi + UDP-glucose in the cytosol. UTP:alpha-D-glucose-1-phosphate uridylyltransferase (EC 2.7.7.9), encoded by 1585_._10_._peg_._522.
- NADP + L-Lyxitol <-> NADPH + H+ + L-Arabinose in the cytosol. L-Arabitol:NADP+ 1-oxidoreductase (EC 1.1.1.21), encoded by 1585_._10_._peg_._47.
- L-Arabinose <-> L-Ribulose in the cytosol. L-Arabinose aldose-ketose-isomerase (EC 5.3.1.4), encoded by 1585_._10_._peg_._7.
- L-Xylulose 1-phosphate <-> Glycerone-phosphate + Glycolaldehyde in the cytosol. L-xylulose 1-phosphate glycolaldehyde-lyase (glycerone-phosphate-forming) (EC 4.1.2.19), encoded by 1585_._10_._peg_._498.

Subsystem: Pentose and glucuronate interconversions